iEZ481_Glucose-MOPS (JuBiotech/Supplement_to_Heinzel_et_al._MaxEnt_2024): Leakage
Organism: an organism or community that the file does not name
1 reaction.

Boundary reactions, cytoplasm, both ways: h.